AGORA2 Streptococcus agalactiae STIR CD 17: Vitamin B12 metabolism
Organism: Streptococcus agalactiae STIR CD 17
10 reactions.

- ATP + Cobinamide + H+ ⇌ Adenosyl cobinamide + triphosphate(5-) in the cytosol. Cobinamide adenyltransferase (EC 2.5.1.17), no gene assigned.
- Adenosyl cobinamide + ATP → Adenosyl cobinamide phosphate + ADP + H+ in the cytosol. Adenosyl cobinamide kinase (EC 2.7.1.156), no gene assigned.
- Adenosyl cobinamide phosphate + GTP + H+ → Adenosine-GDP-cobinamide + Diphosphate in the cytosol. Adenosyl cobinamide phosphate guanyltransferase (EC 2.7.1.156), no gene assigned.
- Adenosine-GDP-cobinamide + N1-(alpha-D-ribosyl)-5,6-dimethylbenzimidazole → Adenosylcobalamin + GMP + H+ in the cytosol. Adenosylcobalamin 5-phosphate synthase (EC 3.1.3.73), no gene assigned.
- 2 S-Adenosyl-L-methionine + Coproporphyrinogen III → 2 CO2 + 2 5-Deoxyadenosine + 2 L-methionine + Protoporphyrinogen IX in the cytosol. Oxygen Independent coproporphyrinogen-III oxidase (EC 1.3.99.22), no gene assigned.
- 3 Fumarate + Protoporphyrinogen IX → Protoporphyrin + 3 Succinate in the cytosol. protoporphyrinogen oxidase (anaerobic) (EC 1.3.3.4), no gene assigned.
- N1-(5-Phospho-alpha-D-ribosyl)-5,6-dimethylbenzimidazole + H2O → phosphate + N1-(alpha-D-ribosyl)-5,6-dimethylbenzimidazole in the cytosol. alpha-ribazole 5-phosphate phosphatase (EC 3.1.3.-), no gene assigned.
- 2 S-Adenosyl-L-methionine + Uroporphyrinogen III → 2 S-Adenosyl-L-homocysteine + dihydrosirohydrochlorin + H+ in the cytosol. uroporphyrinogen methyltransferase (EC 2.1.1.107), no gene assigned.
- dihydrosirohydrochlorin + NAD+ → H+ + NADH + sirohydrochlorin in the cytosol. sirohydrochlorin dehydrogenase (NAD) (EC 1.3.1.76, 2.1.1.107), no gene assigned.
- Fe2+ + sirohydrochlorin → 3 H+ + Siroheme in the cytosol. sirohydrochlorin ferrochelatase (EC 2.1.1.107, 1.3.1.76, 4.99.1.4), no gene assigned.